One subsystem of Path2Models BMID000000141669, a genome-scale metabolic model of Geobacillus thermoglucosidasius (strain C56-YS93): 29 reactions and 28 genes.
The model assigns no subsystems; reactions are grouped by the KEGG pathway of their KEGG reaction, so a group may be only a fragment of its pathway. Arrows are two-way because the pipeline did not curate directions.

1. dihydrofolate:NAD+ oxidoreductase, EC 1.5.1.3
   H(+) + NADH(2-) + folate ⇌ dihydrofolate(2-) + NAD(+)  (intracellular)
   Genes: Geoth_2130
   KEGG R02235

2. 5,6,7,8-tetrahydrofolate:NAD+ oxidoreductase, EC 1.5.1.3
   H(+) + NADH(2-) + dihydrofolate(2-) ⇌ (6S)-5,6,7,8-tetrahydrofolate + NAD(+)  (intracellular)
   Genes: Geoth_2130
   KEGG R00936

3. 5,6,7,8-tetrahydrofolate:NAD+ oxidoreductase, EC 1.5.1.3
   2 H(+) + 2 NADH(2-) + folate ⇌ (6S)-5,6,7,8-tetrahydrofolate + 2 NAD(+)  (intracellular)
   Genes: Geoth_2130
   KEGG R00937

4. 5,6,7,8-tetrahydrofolate:NADP+ oxidoreductase, EC 1.5.1.3
   H(+) + dihydrofolate(2-) + NADPH ⇌ NADP(+) + (6S)-5,6,7,8-tetrahydrofolate  (intracellular)
   Genes: Geoth_2130 or MetaCyc_GHH3_2178_MONOMER
   KEGG R00939

5. dihydrofolate:NADP+ oxidoreductase, EC 1.5.1.3
   H(+) + NADPH + folate ⇌ dihydrofolate(2-) + NADP(+)  (intracellular)
   Genes: Geoth_2130
   KEGG R02236

6. 7,8-dihydropteroate:L-glutamate ligase (ADP-forming), EC 6.3.2.12, 6.3.2.17
   H(+) + dihydrofolate(2-) + ADP + phosphate ⇌ ATP + L-glutamate + 7,8-dihydropteroate  (intracellular)
   Genes: Geoth_1003 or MetaCyc_GHH3_1039_MONOMER
   KEGG R02237

7. 2-amino-4-hydroxy-6-hydroxymethyl-7,8-dihydropteridine-diphosphate:4-aminobenzoate 2-amino-4-hydroxydihydropteridine-6-methenyltransferase, EC 2.5.1.15
   2-Amino-4-hydroxy-6-hydroxymethyl-7,8-dihydropteridine diphosphate + 4-aminobenzoate ⇌ diphosphate(3-) + 7,8-dihydropteroate  (intracellular)
   Genes: Geoth_0092 or MetaCyc_GHH3_85_MONOMER
   KEGG R03067

8. 2-amino-4-hydroxy-6-hydroxymethyl-7,8-dihydropteridine:4-aminobenzoate 2-amino-4-hydroxydihydropteridine-6-methenyltransferase, EC 2.5.1.15
   H2O + 7,8-dihydropteroate ⇌ 4-aminobenzoate + 2-amino-6-(hydroxymethyl)-7,8-dihydropteridin-4-ol  (intracellular)
   Genes: Geoth_0092
   KEGG R03066

9. ATP:2-amino-4-hydroxy-6-hydroxymethyl-7,8-dihydropteridine 6'-pyrophosphotransferase, EC 2.7.6.3
   H(+) + 2-Amino-4-hydroxy-6-hydroxymethyl-7,8-dihydropteridine diphosphate + AMP ⇌ ATP + 2-amino-6-(hydroxymethyl)-7,8-dihydropteridin-4-ol  (intracellular)
   Genes: Geoth_0094 or MetaCyc_GHH3_87_MONOMER
   KEGG R03503

10. 2-amino-4-hydroxy-6-(D-erythro-1,2,3-trihydroxypropyl)-7,8-dihydropteridine glycolaldehyde-lyase, EC 4.1.2.25
   7,8-dihydroneopterin ⇌ glycolaldehyde + 2-amino-6-(hydroxymethyl)-7,8-dihydropteridin-4-ol  (intracellular)
   Genes: Geoth_0093 or MetaCyc_GHH3_86_MONOMER
   KEGG R03504

11. 4-amino-4-deoxychorismate pyruvate-lyase, EC 4.1.3.38
   H(+) + pyruvate + 4-aminobenzoate ⇌ 4-amino-4-deoxychorismate(1-)  (intracellular)
   Genes: Geoth_0091 or MetaCyc_GHH3_1122_MONOMER or MetaCyc_GHH3_1260_MONOMER or MetaCyc_GHH3_84_MONOMER
   KEGG R05553

12. chorismate:L-glutamine aminotransferase, EC 2.6.1.85
   chorismate(2-) + L-glutamine zwitterion ⇌ 4-amino-4-deoxychorismate(1-) + L-glutamate  (intracellular)
   Genes: Geoth_0089 or Geoth_0090 or MetaCyc_GHH3_82_MONOMER
   KEGG R01716

13. Tetrahydrofolyl-[Glu](n):L-glutamate gamma-ligase (ADP-forming), EC 6.3.2.17
   Tetrahydrofolyl-[Glu](n) + ATP + L-glutamate ⇌ Tetrahydrofolyl-[Glu](n) + ADP + phosphate  (intracellular)
   Genes: Geoth_1003
   KEGG R04241

14. Tetrahydrofolate:L-glutamate gamma-ligase (ADP-forming), EC 6.3.2.17
   ATP + (6S)-5,6,7,8-tetrahydrofolate + L-glutamate ⇌ a tetrahydrofolate-glutamate + ADP + phosphate  (intracellular)
   Genes: Geoth_1003
   KEGG R00942

15. GTP 8,9-lyase (cyclic pyranopterin monophosphate-forming), EC 4.1.99.18
   H2O + GTP ⇌ diphosphate(3-) + cyclic pyranopterin monophosphate hydrate  (intracellular)
   Genes: Geoth_3081 or Geoth_3690
   KEGG R09394

16. R09395
   cyclic pyranopterin monophosphate hydrate + 2 a sulfur acceptor ⇌ Molybdopterin  (intracellular)
   Genes: Geoth_3076 or Geoth_3077
   KEGG R09395

17. R04638, EC 3.6.1.-, 3.6.1.n4
   H2O + 7,8-dihydroneopterin 3'-triphosphate(4-) ⇌ H(+) + diphosphate(3-) + 7,8-dihydroneopterin 3'-phosphate(2-)  (intracellular)
   KEGG R04638

18. R04621, EC 3.6.1.-
   phosphate + 7,8-dihydroneopterin ⇌ 7,8-dihydroneopterin 3'-phosphate(2-) + H2O  (intracellular)
   KEGG R04621

19. 5,6,7,8-tetrahydrofolate:NADP+ oxidoreductase, EC 1.5.1.3
   2 H(+) + 2 NADPH + folate ⇌ 2 NADP(+) + (6S)-5,6,7,8-tetrahydrofolate  (intracellular)
   Genes: Geoth_2130
   KEGG R00940

20. 7-aminomethyl-7-carbaguanine:NADP+ oxidoreductase, EC 1.7.1.13
   3 H(+) + 7-cyano-7-deazaguanine + 2 NADPH ⇌ 7-ammoniomethyl-7-deazaguanine + 2 NADP(+)  (intracellular)
   Genes: Geoth_2916 or MetaCyc_GHH3_2964_MONOMER
   KEGG R07605

21. GTP 8,9-hydrolase, EC 3.5.4.16
   H(+) + H2O + GTP ⇌ Formamidopyrimidine nucleoside triphosphate  (intracellular)
   Genes: Geoth_1456
   KEGG R00428

22. formamidopyrimidine nucleoside triphosphate amidohydrolase, EC 3.5.4.16
   H2O + Formamidopyrimidine nucleoside triphosphate ⇌ 2 H(+) + formate + triaminopyrimidine triphosphate  (intracellular)
   Genes: Geoth_1456
   KEGG R05046

23. 2,5-Diaminopyrimidine nucleoside triphosphate mutase, EC 3.5.4.16
   H(+) + triaminopyrimidine triphosphate ⇌ 2,5-Diamino-6-(5'-triphosphoryl-3',4'-trihydroxy-2'-oxopentyl)- amino-4-oxopyrimidine  (intracellular)
   Genes: Geoth_1456
   KEGG R05048

24. 2-Amino-4-hydroxy-6-(erythro-1,2,3-trihydroxypropyl) dihydropteridine triphosphate hydrolase, EC 3.5.4.16
   H(+) + H2O + 7,8-dihydroneopterin 3'-triphosphate(4-) ⇌ 2,5-Diamino-6-(5'-triphosphoryl-3',4'-trihydroxy-2'-oxopentyl)- amino-4-oxopyrimidine  (intracellular)
   Genes: Geoth_1456
   KEGG R04639

25. 7-carboxy-7-carbaguanine:ammonia ligase (ADP-forming), EC 6.3.4.20
   H(+) + H2O + 7-cyano-7-deazaguanine + ADP + phosphate ⇌ NH4(+) + ATP + 7-carboxy-7-deazaguanine  (intracellular)
   Genes: Geoth_2919
   KEGG R09978

26. 6-carboxy-5,6,7,8-tetrahydropterin ammonia-lyase, EC 4.3.99.3
   H(+) + 6-carboxy-5,6,7,8-tetrahydropterin ⇌ NH4(+) + 7-carboxy-7-deazaguanine  (intracellular)
   Genes: Geoth_2917
   KEGG R10002

27. 2-Amino-4-hydroxy-6-(erythro-1,2,3-trihydroxypropyl) dihydropteridine triphosphate phosphohydrolase (alkaline optimum), EC 3.1.3.1
   3 H2O + 7,8-dihydroneopterin 3'-triphosphate(4-) ⇌ 2 H(+) + 3 phosphate + 7,8-dihydroneopterin  (intracellular)
   Genes: Geoth_2316
   KEGG R04620

28. 2-amino-4-hydroxy-6-(erythro-1,2,3-trihydroxypropyl) dihydropteridine triphosphate lyase, EC 4.2.3.12
   H(+) + triphosphate(4-) + 6-pyruvoyl-5,6,7,8-tetrahydropterin ⇌ H(+) + 7,8-dihydroneopterin 3'-triphosphate(4-)  (intracellular)
   Genes: Geoth_2918
   KEGG R04286

29. 7,8-dihydroneopterin 3'-triphosphate acetaldehyde-lyase (6-carboxy-5,6,7,8-tetrahydropterin and triphosphate-forming), EC 4.1.2.50
   H(+) + H2O + 7,8-dihydroneopterin 3'-triphosphate(4-) ⇌ 2 H(+) + 6-carboxy-5,6,7,8-tetrahydropterin + triphosphate(4-) + acetaldehyde  (intracellular)
   Genes: Geoth_2918
   KEGG R09959

Subsystem: Folate biosynthesis